# Metabolic pathways - Shigella dysenteriae 1617 (serotype 1) (part 1 of 9)
KEGG pathway sdz01100
Organism: Shigella dysenteriae 1617 (serotype 1) (Prokaryotes > Bacteria > Enterobacteria > Shigella)
Genes are placed on KEGG's reference pathway by orthology. The organism may not use every step.
Class: Pathway map

## Fatty acid biosynthesis, elongation (module M00083, complete in this genome)
Step 1: Acetyl-[acyl-carrier protein] + Malonyl-[acyl-carrier protein] <=> Acetoacetyl-[acp]. Acetyl-[acyl-carrier protein] + Malonyl-[acyl-carrier protein] <=> Acetoacetyl-[acp] + CO2 + Acyl-carrier protein (R04355, EC 2.3.1.179, 2.3.1.41). Catalysed by 3-oxoacyl-[acyl-carrier-protein] synthase I: Asd1617_03394; 3-oxoacyl-[acyl-carrier-protein] synthase II: Asd1617_02759, Asd1617_04798.
Step 2: Acetoacetyl-[acp] <=> (3R)-3-Hydroxybutanoyl-[acyl-carrier protein]. (3R)-3-Hydroxybutanoyl-[acyl-carrier protein] + NADP+ <=> Acetoacetyl-[acp] + NADPH + H+ (R04533, EC 1.1.1.100). Catalysed by 3-oxoacyl-[acyl-carrier protein] reductase: Asd1617_02761.
Step 3: (3R)-3-Hydroxybutanoyl-[acyl-carrier protein] <=> But-2-enoyl-[acyl-carrier protein]. (3R)-3-Hydroxybutanoyl-[acyl-carrier protein] <=> But-2-enoyl-[acyl-carrier protein] + H2O (R04428, EC 4.2.1.59). Catalysed by 3-hydroxyacyl-[acyl-carrier protein] dehydratase / trans-2-decenoyl-[acyl-carrier protein] isomerase: Asd1617_01168; 3-hydroxyacyl-[acyl-carrier-protein] dehydratase: Asd1617_00237.
Step 4: But-2-enoyl-[acyl-carrier protein] <=> Butyryl-[acp]. Butyryl-[acp] + NAD+ <=> But-2-enoyl-[acyl-carrier protein] + NADH + H+ (R04429, EC 1.3.1.9). Catalysed by enoyl-[acyl-carrier protein] reductase I: Asd1617_01794. Alternatively: Butyryl-[acp] + NADP+ <=> But-2-enoyl-[acyl-carrier protein] + NADPH + H+ (R04430, EC 1.3.1.10). Catalysed by enoyl-[acyl-carrier protein] reductase I: Asd1617_01794.
Step 5: Butyryl-[acp] + Malonyl-[acyl-carrier protein] <=> 3-Oxohexanoyl-[acp]. Butyryl-[acp] + Malonyl-[acyl-carrier protein] <=> 3-Oxohexanoyl-[acp] + CO2 + Acyl-carrier protein (R04952, EC 2.3.1.179, 2.3.1.41). Catalysed by 3-oxoacyl-[acyl-carrier-protein] synthase I: Asd1617_03394; 3-oxoacyl-[acyl-carrier-protein] synthase II: Asd1617_02759, Asd1617_04798.
Step 6: 3-Oxohexanoyl-[acp] <=> (3R)-3-Hydroxyhexanoyl-[acyl-carrier protein]. (3R)-3-Hydroxyhexanoyl-[acyl-carrier protein] + NADP+ <=> 3-Oxohexanoyl-[acp] + NADPH + H+ (R04953, EC 1.1.1.100). Catalysed by 3-oxoacyl-[acyl-carrier protein] reductase: Asd1617_02761.
Step 7: (3R)-3-Hydroxyhexanoyl-[acyl-carrier protein] <=> trans-Hex-2-enoyl-[acp]. (3R)-3-Hydroxyhexanoyl-[acyl-carrier protein] <=> trans-Hex-2-enoyl-[acp] + H2O (R04954, EC 4.2.1.59). Catalysed by 3-hydroxyacyl-[acyl-carrier protein] dehydratase / trans-2-decenoyl-[acyl-carrier protein] isomerase: Asd1617_01168; 3-hydroxyacyl-[acyl-carrier-protein] dehydratase: Asd1617_00237.
Step 8: trans-Hex-2-enoyl-[acp] <=> Hexanoyl-[acp]. Hexanoyl-[acp] + NAD+ <=> trans-Hex-2-enoyl-[acp] + NADH + H+ (R04955, EC 1.3.1.9). Catalysed by enoyl-[acyl-carrier protein] reductase I: Asd1617_01794. Alternatively: Hexanoyl-[acp] + NADP+ <=> trans-Hex-2-enoyl-[acp] + NADPH + H+ (R04956, EC 1.3.1.10). Catalysed by enoyl-[acyl-carrier protein] reductase I: Asd1617_01794.
Step 9: Hexanoyl-[acp] + Malonyl-[acyl-carrier protein] <=> 3-Oxooctanoyl-[acp]. Hexanoyl-[acp] + Malonyl-[acyl-carrier protein] <=> 3-Oxooctanoyl-[acp] + CO2 + Acyl-carrier protein (R04957, EC 2.3.1.179, 2.3.1.41). Catalysed by 3-oxoacyl-[acyl-carrier-protein] synthase I: Asd1617_03394; 3-oxoacyl-[acyl-carrier-protein] synthase II: Asd1617_02759, Asd1617_04798.
Step 10: 3-Oxooctanoyl-[acp] <=> (3R)-3-Hydroxyoctanoyl-[acyl-carrier protein]. (3R)-3-Hydroxyoctanoyl-[acyl-carrier protein] + NADP+ <=> 3-Oxooctanoyl-[acp] + NADPH + H+ (R04536, EC 1.1.1.100). Catalysed by 3-oxoacyl-[acyl-carrier protein] reductase: Asd1617_02761.
Step 11: (3R)-3-Hydroxyoctanoyl-[acyl-carrier protein] <=> trans-Oct-2-enoyl-[acp]. (3R)-3-Hydroxyoctanoyl-[acyl-carrier protein] <=> trans-Oct-2-enoyl-[acp] + H2O (R04537, EC 4.2.1.59). Catalysed by 3-hydroxyacyl-[acyl-carrier protein] dehydratase / trans-2-decenoyl-[acyl-carrier protein] isomerase: Asd1617_01168; 3-hydroxyacyl-[acyl-carrier-protein] dehydratase: Asd1617_00237.
Step 12: trans-Oct-2-enoyl-[acp] <=> Octanoyl-[acp]. Octanoyl-[acp] + NAD+ <=> trans-Oct-2-enoyl-[acp] + NADH + H+ (R04958, EC 1.3.1.9). Catalysed by enoyl-[acyl-carrier protein] reductase I: Asd1617_01794. Alternatively: Octanoyl-[acp] + NADP+ <=> trans-Oct-2-enoyl-[acp] + NADPH + H+ (R04959, EC 1.3.1.10). Catalysed by enoyl-[acyl-carrier protein] reductase I: Asd1617_01794.
Step 13: Octanoyl-[acp] + Malonyl-[acyl-carrier protein] <=> 3-Oxodecanoyl-[acp]. Octanoyl-[acp] + Malonyl-[acyl-carrier protein] <=> 3-Oxodecanoyl-[acp] + CO2 + Acyl-carrier protein (R04960, EC 2.3.1.179, 2.3.1.41). Catalysed by 3-oxoacyl-[acyl-carrier-protein] synthase I: Asd1617_03394; 3-oxoacyl-[acyl-carrier-protein] synthase II: Asd1617_02759, Asd1617_04798.
Step 14: 3-Oxodecanoyl-[acp] <=> (3R)-3-Hydroxydecanoyl-[acyl-carrier protein]. (3R)-3-Hydroxydecanoyl-[acyl-carrier protein] + NADP+ <=> 3-Oxodecanoyl-[acp] + NADPH (R04534, EC 1.1.1.100). Catalysed by 3-oxoacyl-[acyl-carrier protein] reductase: Asd1617_02761.
Step 15: (3R)-3-Hydroxydecanoyl-[acyl-carrier protein] <=> trans-Dec-2-enoyl-[acp]. (3R)-3-Hydroxydecanoyl-[acyl-carrier protein] <=> trans-Dec-2-enoyl-[acp] + H2O (R04535, EC 4.2.1.59). Catalysed by 3-hydroxyacyl-[acyl-carrier protein] dehydratase / trans-2-decenoyl-[acyl-carrier protein] isomerase: Asd1617_01168; 3-hydroxyacyl-[acyl-carrier-protein] dehydratase: Asd1617_00237.
Step 16: trans-Dec-2-enoyl-[acp] <=> Decanoyl-[acp]. Decanoyl-[acp] + NAD+ <=> trans-Dec-2-enoyl-[acp] + NADH + H+ (R04961, EC 1.3.1.9). Catalysed by enoyl-[acyl-carrier protein] reductase I: Asd1617_01794. Alternatively: Decanoyl-[acp] + NADP+ <=> trans-Dec-2-enoyl-[acp] + NADPH + H+ (R04962, EC 1.3.1.10). Catalysed by enoyl-[acyl-carrier protein] reductase I: Asd1617_01794.
Step 17: Decanoyl-[acp] + Malonyl-[acyl-carrier protein] <=> 3-Oxododecanoyl-[acp]. Decanoyl-[acp] + Malonyl-[acyl-carrier protein] <=> 3-Oxododecanoyl-[acp] + CO2 + Acyl-carrier protein (R04963, EC 2.3.1.179, 2.3.1.41). Catalysed by 3-oxoacyl-[acyl-carrier-protein] synthase I: Asd1617_03394; 3-oxoacyl-[acyl-carrier-protein] synthase II: Asd1617_02759, Asd1617_04798.
Step 18: 3-Oxododecanoyl-[acp] <=> (3R)-3-Hydroxydodecanoyl-[acyl-carrier protein]. (3R)-3-Hydroxydodecanoyl-[acyl-carrier protein] + NADP+ <=> 3-Oxododecanoyl-[acp] + NADPH + H+ (R04964, EC 1.1.1.100). Catalysed by 3-oxoacyl-[acyl-carrier protein] reductase: Asd1617_02761.
Step 19: (3R)-3-Hydroxydodecanoyl-[acyl-carrier protein] <=> trans-Dodec-2-enoyl-[acp]. (3R)-3-Hydroxydodecanoyl-[acyl-carrier protein] <=> trans-Dodec-2-enoyl-[acp] + H2O (R04965, EC 4.2.1.59). Catalysed by 3-hydroxyacyl-[acyl-carrier protein] dehydratase / trans-2-decenoyl-[acyl-carrier protein] isomerase: Asd1617_01168; 3-hydroxyacyl-[acyl-carrier-protein] dehydratase: Asd1617_00237.
Step 20: trans-Dodec-2-enoyl-[acp] <=> Dodecanoyl-[acyl-carrier protein]. Dodecanoyl-[acyl-carrier protein] + NAD+ <=> trans-Dodec-2-enoyl-[acp] + NADH + H+ (R04724, EC 1.3.1.9). Catalysed by enoyl-[acyl-carrier protein] reductase I: Asd1617_01794. Alternatively: Dodecanoyl-[acyl-carrier protein] + NADP+ <=> trans-Dodec-2-enoyl-[acp] + NADPH + H+ (R04725, EC 1.3.1.10). Catalysed by enoyl-[acyl-carrier protein] reductase I: Asd1617_01794.
Step 21: Dodecanoyl-[acyl-carrier protein] + Malonyl-[acyl-carrier protein] <=> 3-Oxotetradecanoyl-[acp]. Dodecanoyl-[acyl-carrier protein] + Malonyl-[acyl-carrier protein] <=> 3-Oxotetradecanoyl-[acp] + CO2 + Acyl-carrier protein (R04726, EC 2.3.1.179, 2.3.1.41). Catalysed by 3-oxoacyl-[acyl-carrier-protein] synthase I: Asd1617_03394; 3-oxoacyl-[acyl-carrier-protein] synthase II: Asd1617_02759, Asd1617_04798.
Step 22: 3-Oxotetradecanoyl-[acp] <=> (3R)-3-Hydroxytetradecanoyl-[acyl-carrier protein]. (3R)-3-Hydroxytetradecanoyl-[acyl-carrier protein] + NADP+ <=> 3-Oxotetradecanoyl-[acp] + NADPH + H+ (R04566, EC 1.1.1.100). Catalysed by 3-oxoacyl-[acyl-carrier protein] reductase: Asd1617_02761.
Step 23: (3R)-3-Hydroxytetradecanoyl-[acyl-carrier protein] <=> trans-Tetradec-2-enoyl-[acp]. (3R)-3-Hydroxytetradecanoyl-[acyl-carrier protein] <=> trans-Tetradec-2-enoyl-[acp] + H2O (R04568, EC 4.2.1.59). Catalysed by 3-hydroxyacyl-[acyl-carrier protein] dehydratase / trans-2-decenoyl-[acyl-carrier protein] isomerase: Asd1617_01168; 3-hydroxyacyl-[acyl-carrier-protein] dehydratase: Asd1617_00237.
Step 24: trans-Tetradec-2-enoyl-[acp] <=> Tetradecanoyl-[acp]. Tetradecanoyl-[acp] + NAD+ <=> trans-Tetradec-2-enoyl-[acp] + NADH + H+ (R04966, EC 1.3.1.9). Catalysed by enoyl-[acyl-carrier protein] reductase I: Asd1617_01794. Alternatively: Tetradecanoyl-[acp] + NADP+ <=> trans-Tetradec-2-enoyl-[acp] + NADPH + H+ (R04967, EC 1.3.1.10). Catalysed by enoyl-[acyl-carrier protein] reductase I: Asd1617_01794.
Step 25: Tetradecanoyl-[acp] + Malonyl-[acyl-carrier protein] <=> 3-Oxohexadecanoyl-[acp]. Tetradecanoyl-[acp] + Malonyl-[acyl-carrier protein] <=> 3-Oxohexadecanoyl-[acp] + CO2 + Acyl-carrier protein (R04968, EC 2.3.1.179, 2.3.1.41). Catalysed by 3-oxoacyl-[acyl-carrier-protein] synthase I: Asd1617_03394; 3-oxoacyl-[acyl-carrier-protein] synthase II: Asd1617_02759, Asd1617_04798.
Step 26: 3-Oxohexadecanoyl-[acp] <=> (3R)-3-Hydroxypalmitoyl-[acyl-carrier protein]. (3R)-3-Hydroxypalmitoyl-[acyl-carrier protein] + NADP+ <=> 3-Oxohexadecanoyl-[acp] + NADPH + H+ (R04543, EC 1.1.1.100). Catalysed by 3-oxoacyl-[acyl-carrier protein] reductase: Asd1617_02761.
Step 27: (3R)-3-Hydroxypalmitoyl-[acyl-carrier protein] <=> trans-Hexadec-2-enoyl-[acp]. (3R)-3-Hydroxypalmitoyl-[acyl-carrier protein] <=> trans-Hexadec-2-enoyl-[acp] + H2O (R04544, EC 4.2.1.59). Catalysed by 3-hydroxyacyl-[acyl-carrier protein] dehydratase / trans-2-decenoyl-[acyl-carrier protein] isomerase: Asd1617_01168; 3-hydroxyacyl-[acyl-carrier-protein] dehydratase: Asd1617_00237.
Step 28: trans-Hexadec-2-enoyl-[acp] <=> Hexadecanoyl-[acp]. Hexadecanoyl-[acp] + NAD+ <=> trans-Hexadec-2-enoyl-[acp] + NADH + H+ (R04969, EC 1.3.1.9). Catalysed by enoyl-[acyl-carrier protein] reductase I: Asd1617_01794. Alternatively: Hexadecanoyl-[acp] + NADP+ <=> trans-Hexadec-2-enoyl-[acp] + NADPH + H+ (R04970, EC 1.3.1.10). Catalysed by enoyl-[acyl-carrier protein] reductase I: Asd1617_01794.

## beta-Oxidation (module M00087, complete in this genome)
Step 1: Palmitoyl-CoA <=> trans-Hexadec-2-enoyl-CoA. Palmitoyl-CoA + FAD <=> trans-Hexadec-2-enoyl-CoA + FADH2 (R01279, EC 1.3.99.-). Catalysed by acyl-CoA dehydrogenase: Asd1617_00297.
Step 2: trans-Hexadec-2-enoyl-CoA <=> (S)-3-Hydroxyhexadecanoyl-CoA. (S)-3-Hydroxyhexadecanoyl-CoA <=> trans-Hexadec-2-enoyl-CoA + H2O (R04738, EC 4.2.1.17). Catalysed by 3-hydroxyacyl-CoA dehydrogenase / enoyl-CoA hydratase / 3-hydroxybutyryl-CoA epimerase: Asd1617_03417; 3-hydroxyacyl-CoA dehydrogenase / enoyl-CoA hydratase / 3-hydroxybutyryl-CoA epimerase / enoyl-CoA isomerase: Asd1617_05122.
Step 3: (S)-3-Hydroxyhexadecanoyl-CoA <=> 3-Oxopalmitoyl-CoA. (S)-3-Hydroxyhexadecanoyl-CoA + NAD+ <=> 3-Oxopalmitoyl-CoA + NADH + H+ (R04737, EC 1.1.1.35). Catalysed by 3-hydroxyacyl-CoA dehydrogenase / enoyl-CoA hydratase / 3-hydroxybutyryl-CoA epimerase: Asd1617_03417; 3-hydroxyacyl-CoA dehydrogenase / enoyl-CoA hydratase / 3-hydroxybutyryl-CoA epimerase / enoyl-CoA isomerase: Asd1617_05122.
Step 4: 3-Oxopalmitoyl-CoA <=> Tetradecanoyl-CoA + Acetyl-CoA. Tetradecanoyl-CoA + Acetyl-CoA <=> CoA + 3-Oxopalmitoyl-CoA (R03991, EC 2.3.1.16). Catalysed by acetyl-CoA acyltransferase: Asd1617_03418, Asd1617_05123.
Step 5: Tetradecanoyl-CoA <=> trans-Tetradec-2-enoyl-CoA. Tetradecanoyl-CoA + FAD <=> trans-Tetradec-2-enoyl-CoA + FADH2 (R03990, EC 1.3.99.-). Catalysed by acyl-CoA dehydrogenase: Asd1617_00297.
Step 6: trans-Tetradec-2-enoyl-CoA <=> (S)-3-Hydroxytetradecanoyl-CoA. (S)-3-Hydroxytetradecanoyl-CoA <=> trans-Tetradec-2-enoyl-CoA + H2O (R04740, EC 4.2.1.17). Catalysed by 3-hydroxyacyl-CoA dehydrogenase / enoyl-CoA hydratase / 3-hydroxybutyryl-CoA epimerase: Asd1617_03417; 3-hydroxyacyl-CoA dehydrogenase / enoyl-CoA hydratase / 3-hydroxybutyryl-CoA epimerase / enoyl-CoA isomerase: Asd1617_05122.
Step 7: (S)-3-Hydroxytetradecanoyl-CoA <=> 3-Oxotetradecanoyl-CoA. (S)-3-Hydroxytetradecanoyl-CoA + NAD+ <=> 3-Oxotetradecanoyl-CoA + NADH (R04739, EC 1.1.1.35). Catalysed by 3-hydroxyacyl-CoA dehydrogenase / enoyl-CoA hydratase / 3-hydroxybutyryl-CoA epimerase: Asd1617_03417; 3-hydroxyacyl-CoA dehydrogenase / enoyl-CoA hydratase / 3-hydroxybutyryl-CoA epimerase / enoyl-CoA isomerase: Asd1617_05122.
Step 8: 3-Oxotetradecanoyl-CoA <=> Lauroyl-CoA + Acetyl-CoA. Lauroyl-CoA + Acetyl-CoA <=> CoA + 3-Oxotetradecanoyl-CoA (R03858, EC 2.3.1.16). Catalysed by acetyl-CoA acyltransferase: Asd1617_03418, Asd1617_05123.
Step 9: Lauroyl-CoA <=> 2-trans-Dodecenoyl-CoA. Lauroyl-CoA + FAD <=> 2-trans-Dodecenoyl-CoA + FADH2 (R03857, EC 1.3.99.-). Catalysed by acyl-CoA dehydrogenase: Asd1617_00297.
Step 10: 2-trans-Dodecenoyl-CoA <=> (S)-3-Hydroxydodecanoyl-CoA. (S)-3-Hydroxydodecanoyl-CoA <=> 2-trans-Dodecenoyl-CoA + H2O (R04170, EC 4.2.1.17). Catalysed by 3-hydroxyacyl-CoA dehydrogenase / enoyl-CoA hydratase / 3-hydroxybutyryl-CoA epimerase: Asd1617_03417; 3-hydroxyacyl-CoA dehydrogenase / enoyl-CoA hydratase / 3-hydroxybutyryl-CoA epimerase / enoyl-CoA isomerase: Asd1617_05122.
Step 11: (S)-3-Hydroxydodecanoyl-CoA <=> 3-Oxododecanoyl-CoA. (S)-3-Hydroxydodecanoyl-CoA + NAD+ <=> 3-Oxododecanoyl-CoA + NADH + H+ (R04741, EC 1.1.1.35). Catalysed by 3-hydroxyacyl-CoA dehydrogenase / enoyl-CoA hydratase / 3-hydroxybutyryl-CoA epimerase: Asd1617_03417; 3-hydroxyacyl-CoA dehydrogenase / enoyl-CoA hydratase / 3-hydroxybutyryl-CoA epimerase / enoyl-CoA isomerase: Asd1617_05122.
Step 12: 3-Oxododecanoyl-CoA <=> Decanoyl-CoA + Acetyl-CoA. Decanoyl-CoA + Acetyl-CoA <=> CoA + 3-Oxododecanoyl-CoA (R04742, EC 2.3.1.16). Catalysed by acetyl-CoA acyltransferase: Asd1617_03418, Asd1617_05123.
Step 13: Decanoyl-CoA <=> trans-Dec-2-enoyl-CoA. Decanoyl-CoA + FAD <=> trans-Dec-2-enoyl-CoA + FADH2 (R04754, EC 1.3.99.-). Catalysed by acyl-CoA dehydrogenase: Asd1617_00297.
Step 14: trans-Dec-2-enoyl-CoA <=> (S)-Hydroxydecanoyl-CoA. (S)-Hydroxydecanoyl-CoA <=> trans-Dec-2-enoyl-CoA + H2O (R04744, EC 4.2.1.17). Catalysed by 3-hydroxyacyl-CoA dehydrogenase / enoyl-CoA hydratase / 3-hydroxybutyryl-CoA epimerase: Asd1617_03417; 3-hydroxyacyl-CoA dehydrogenase / enoyl-CoA hydratase / 3-hydroxybutyryl-CoA epimerase / enoyl-CoA isomerase: Asd1617_05122.
Step 15: (S)-Hydroxydecanoyl-CoA <=> 3-Oxodecanoyl-CoA. Reaction R04743. No gene is listed for this step.
Step 16: 3-Oxodecanoyl-CoA <=> Octanoyl-CoA + Acetyl-CoA. Octanoyl-CoA + Acetyl-CoA <=> CoA + 3-Oxodecanoyl-CoA (R03778, EC 2.3.1.16). Catalysed by acetyl-CoA acyltransferase: Asd1617_03418, Asd1617_05123.
Step 17: Octanoyl-CoA <=> trans-Oct-2-enoyl-CoA. Octanoyl-CoA + FAD <=> trans-Oct-2-enoyl-CoA + FADH2 (R03777, EC 1.3.99.-). Catalysed by acyl-CoA dehydrogenase: Asd1617_00297.
Step 18: trans-Oct-2-enoyl-CoA <=> (S)-3-Hydroxyoctanoyl-CoA. (S)-3-Hydroxyoctanoyl-CoA <=> trans-Oct-2-enoyl-CoA + H2O (R04746, EC 4.2.1.17). Catalysed by 3-hydroxyacyl-CoA dehydrogenase / enoyl-CoA hydratase / 3-hydroxybutyryl-CoA epimerase: Asd1617_03417; 3-hydroxyacyl-CoA dehydrogenase / enoyl-CoA hydratase / 3-hydroxybutyryl-CoA epimerase / enoyl-CoA isomerase: Asd1617_05122.
Step 19: (S)-3-Hydroxyoctanoyl-CoA <=> 3-Oxooctanoyl-CoA. (S)-3-Hydroxyoctanoyl-CoA + NAD+ <=> 3-Oxooctanoyl-CoA + NADH + H+ (R04745, EC 1.1.1.35). Catalysed by 3-hydroxyacyl-CoA dehydrogenase / enoyl-CoA hydratase / 3-hydroxybutyryl-CoA epimerase: Asd1617_03417; 3-hydroxyacyl-CoA dehydrogenase / enoyl-CoA hydratase / 3-hydroxybutyryl-CoA epimerase / enoyl-CoA isomerase: Asd1617_05122.
Step 20: 3-Oxooctanoyl-CoA <=> Hexanoyl-CoA + Acetyl-CoA. Hexanoyl-CoA + Acetyl-CoA <=> CoA + 3-Oxooctanoyl-CoA (R04747, EC 2.3.1.16). Catalysed by acetyl-CoA acyltransferase: Asd1617_03418, Asd1617_05123.
Step 21: Hexanoyl-CoA <=> trans-Hex-2-enoyl-CoA. Hexanoyl-CoA + FAD <=> trans-Hex-2-enoyl-CoA + FADH2 (R04751, EC 1.3.99.-). Catalysed by acyl-CoA dehydrogenase: Asd1617_00297.
Step 22: trans-Hex-2-enoyl-CoA <=> (S)-Hydroxyhexanoyl-CoA. (S)-Hydroxyhexanoyl-CoA <=> trans-Hex-2-enoyl-CoA + H2O (R04749, EC 4.2.1.17). Catalysed by 3-hydroxyacyl-CoA dehydrogenase / enoyl-CoA hydratase / 3-hydroxybutyryl-CoA epimerase: Asd1617_03417; 3-hydroxyacyl-CoA dehydrogenase / enoyl-CoA hydratase / 3-hydroxybutyryl-CoA epimerase / enoyl-CoA isomerase: Asd1617_05122.
Step 23: (S)-Hydroxyhexanoyl-CoA <=> 3-Oxohexanoyl-CoA. (S)-Hydroxyhexanoyl-CoA + NAD+ <=> 3-Oxohexanoyl-CoA + NADH + H+ (R04748, EC 1.1.1.35). Catalysed by 3-hydroxyacyl-CoA dehydrogenase / enoyl-CoA hydratase / 3-hydroxybutyryl-CoA epimerase: Asd1617_03417; 3-hydroxyacyl-CoA dehydrogenase / enoyl-CoA hydratase / 3-hydroxybutyryl-CoA epimerase / enoyl-CoA isomerase: Asd1617_05122.
Step 24: 3-Oxohexanoyl-CoA <=> Butanoyl-CoA + Acetyl-CoA. Acetyl-CoA + Butanoyl-CoA <=> CoA + 3-Oxohexanoyl-CoA (R01177, EC 2.3.1.16). Catalysed by acetyl-CoA acyltransferase: Asd1617_03418, Asd1617_05123.
Step 25: Butanoyl-CoA <=> Crotonoyl-CoA. Butanoyl-CoA + FAD <=> FADH2 + Crotonoyl-CoA (R01175, EC 1.3.99.-). Catalysed by acyl-CoA dehydrogenase: Asd1617_00297.
Step 26: Crotonoyl-CoA <=> (S)-3-Hydroxybutanoyl-CoA. (S)-3-Hydroxybutanoyl-CoA <=> Crotonoyl-CoA + H2O (R03026, EC 4.2.1.17). Catalysed by 3-hydroxyacyl-CoA dehydrogenase / enoyl-CoA hydratase / 3-hydroxybutyryl-CoA epimerase: Asd1617_03417; 3-hydroxyacyl-CoA dehydrogenase / enoyl-CoA hydratase / 3-hydroxybutyryl-CoA epimerase / enoyl-CoA isomerase: Asd1617_05122.
Step 27: (S)-3-Hydroxybutanoyl-CoA <=> Acetoacetyl-CoA. (S)-3-Hydroxybutanoyl-CoA + NAD+ <=> Acetoacetyl-CoA + NADH + H+ (R01975, EC 1.1.1.35). Catalysed by 3-hydroxyacyl-CoA dehydrogenase / enoyl-CoA hydratase / 3-hydroxybutyryl-CoA epimerase: Asd1617_03417; 3-hydroxyacyl-CoA dehydrogenase / enoyl-CoA hydratase / 3-hydroxybutyryl-CoA epimerase / enoyl-CoA isomerase: Asd1617_05122.
Step 28: Acetoacetyl-CoA <=> Acetyl-CoA. 2 Acetyl-CoA <=> CoA + Acetoacetyl-CoA (R00238, EC 2.3.1.16). Catalysed by acetyl-CoA acyltransferase: Asd1617_03418, Asd1617_05123.

## Tetrahydrofolate biosynthesis, GTP => THF (module M00126, complete in this genome)
Step 1: GTP <=> Formamidopyrimidine nucleoside triphosphate. GTP + H2O <=> Formamidopyrimidine nucleoside triphosphate (R00428, EC 3.5.4.16). Catalysed by GTP cyclohydrolase IA: Asd1617_02867.
Step 2: Formamidopyrimidine nucleoside triphosphate <=> 2,5-Diaminopyrimidine nucleoside triphosphate. Formamidopyrimidine nucleoside triphosphate + H2O <=> 2,5-Diaminopyrimidine nucleoside triphosphate + Formate (R05046, EC 3.5.4.16). Catalysed by GTP cyclohydrolase IA: Asd1617_02867.
Step 3: 2,5-Diaminopyrimidine nucleoside triphosphate <=> 2,5-Diamino-6-(5'-triphosphoryl-3',4'-trihydroxy-2'-oxopentyl)-amino-4-oxopyrimidine (R05048, EC 3.5.4.16). Catalysed by GTP cyclohydrolase IA: Asd1617_02867.
Step 4: 2,5-Diamino-6-(5'-triphosphoryl-3',4'-trihydroxy-2'-oxopentyl)-amino-4-oxopyrimidine <=> 7,8-Dihydroneopterin 3'-triphosphate. 7,8-Dihydroneopterin 3'-triphosphate + H2O <=> 2,5-Diamino-6-(5'-triphosphoryl-3',4'-trihydroxy-2'-oxopentyl)-amino-4-oxopyrimidine (R04639, EC 3.5.4.16). Catalysed by GTP cyclohydrolase IA: Asd1617_02867.
Step 5: 7,8-Dihydroneopterin 3'-triphosphate <=> Dihydroneopterin phosphate. 7,8-Dihydroneopterin 3'-triphosphate + H2O <=> Dihydroneopterin phosphate + Diphosphate (R04638, EC 3.6.1.67). Catalysed by dihydroneopterin triphosphate diphosphatase: Asd1617_01486.
Step 6: Dihydroneopterin phosphate <=> 7,8-Dihydroneopterin. Reaction R04621. No gene is listed for this step.
* Alternative to steps 5-6: 7,8-Dihydroneopterin 3'-triphosphate <=> 7,8-Dihydroneopterin. 7,8-Dihydroneopterin 3'-triphosphate + 3 H2O <=> 7,8-Dihydroneopterin + 3 Orthophosphate (R04620, EC 3.1.3.1). Catalysed by alkaline phosphatase: Asd1617_00464.
Step 7: 7,8-Dihydroneopterin <=> 6-(Hydroxymethyl)-7,8-dihydropterin. 7,8-Dihydroneopterin <=> Glycolaldehyde + 6-(Hydroxymethyl)-7,8-dihydropterin (R03504, EC 4.1.2.25). Catalysed by 7,8-dihydroneopterin aldolase/epimerase/oxygenase: Asd1617_04325.
Step 8: 6-(Hydroxymethyl)-7,8-dihydropterin <=> 6-Hydroxymethyl-7,8-dihydropterin diphosphate. ATP + 6-(Hydroxymethyl)-7,8-dihydropterin <=> AMP + 6-Hydroxymethyl-7,8-dihydropterin diphosphate (R03503, EC 2.7.6.3). Catalysed by 2-amino-4-hydroxy-6-hydroxymethyldihydropteridine diphosphokinase: Asd1617_00190.
Step 9: From the product of step 7: 6-(Hydroxymethyl)-7,8-dihydropterin <=> Dihydropteroate. 6-(Hydroxymethyl)-7,8-dihydropterin + 4-Aminobenzoate <=> Dihydropteroate + H2O (R03066, EC 2.5.1.15). Catalysed by dihydropteroate synthase: Asd1617_04467.
Step 10: From the product of step 8: 6-Hydroxymethyl-7,8-dihydropterin diphosphate <=> Dihydropteroate. 6-Hydroxymethyl-7,8-dihydropterin diphosphate + 4-Aminobenzoate <=> Diphosphate + Dihydropteroate (R03067, EC 2.5.1.15). Catalysed by dihydropteroate synthase: Asd1617_04467.
Step 11: Dihydropteroate <=> Dihydrofolate. ATP + Dihydropteroate + L-Glutamate <=> ADP + Orthophosphate + Dihydrofolate (R02237, EC 6.3.2.12, 6.3.2.17). Catalysed by dihydrofolate synthase / folylpolyglutamate synthase: Asd1617_03386.
Step 12: Dihydrofolate <=> Tetrahydrofolate. Tetrahydrofolate + NAD+ <=> Dihydrofolate + NADH + H+ (R00936, EC 1.5.1.3). Catalysed by dihydrofolate reductase: Asd1617_00081; dihydromonapterin reductase / dihydrofolate reductase: Asd1617_02070. Alternatively: Tetrahydrofolate + NADP+ <=> Dihydrofolate + NADPH + H+ (R00939, EC 1.5.1.3). Catalysed by dihydrofolate reductase: Asd1617_00081; dihydromonapterin reductase / dihydrofolate reductase: Asd1617_02070.

## Citrate cycle (TCA cycle, Krebs cycle) (module M00009, complete in this genome)
Step 1: Acetyl-CoA + Oxaloacetate <=> Citrate. Citrate + CoA <=> Acetyl-CoA + H2O + Oxaloacetate (R00351, EC 2.3.3.1). Catalysed by citrate synthase: Asd1617_00833.
Step 2: Citrate <=> Isocitrate. Citrate <=> cis-Aconitate + H2O (R01325, EC 4.2.1.3). Catalysed by aconitate hydratase 2 / 2-methylisocitrate dehydratase: Asd1617_00030; aconitate hydratase A / 2-methylisocitrate dehydratase: Asd1617_01768. Then: Isocitrate <=> cis-Aconitate + H2O (R01900, EC 4.2.1.3). Catalysed by aconitate hydratase 2 / 2-methylisocitrate dehydratase: Asd1617_00030; aconitate hydratase A / 2-methylisocitrate dehydratase: Asd1617_01768. Alternatively: Citrate <=> Isocitrate (R01324, EC 4.2.1.3). Catalysed by aconitate hydratase 2 / 2-methylisocitrate dehydratase: Asd1617_00030; aconitate hydratase A / 2-methylisocitrate dehydratase: Asd1617_01768.
Step 3: Isocitrate <=> 2-Oxoglutarate. Isocitrate + NADP+ <=> Oxalosuccinate + NADPH + H+ (R01899, EC 1.1.1.42). Catalysed by isocitrate dehydrogenase: Asd1617_02716. Then: Oxalosuccinate <=> 2-Oxoglutarate + CO2 (R00268, EC 1.1.1.42). Catalysed by isocitrate dehydrogenase: Asd1617_02716. Alternatively: Isocitrate + NADP+ <=> 2-Oxoglutarate + CO2 + NADPH + H+ (R00267, EC 1.1.1.42). Catalysed by isocitrate dehydrogenase: Asd1617_02716.
Step 4: 2-Oxoglutarate + Enzyme N6-(lipoyl)lysine => [Dihydrolipoyllysine-residue succinyltransferase] S-succinyldihydrolipoyllysine. 2-Oxoglutarate + Thiamin diphosphate <=> 3-Carboxy-1-hydroxypropyl-ThPP + CO2 (R00621, EC 1.2.4.2). Catalysed by 2-oxoglutarate dehydrogenase E1 component: Asd1617_00839. Then: 3-Carboxy-1-hydroxypropyl-ThPP + Enzyme N6-(lipoyl)lysine <=> [Dihydrolipoyllysine-residue succinyltransferase] S-succinyldihydrolipoyllysine + Thiamin diphosphate (R03316, EC 1.2.4.2). Catalysed by 2-oxoglutarate dehydrogenase E1 component: Asd1617_00839. Alternatively: 2-Oxoglutarate + Enzyme N6-(lipoyl)lysine <=> [Dihydrolipoyllysine-residue succinyltransferase] S-succinyldihydrolipoyllysine + CO2 (R01700, EC 1.2.4.2). Catalysed by 2-oxoglutarate dehydrogenase E1 component: Asd1617_00839.
Step 5: [Dihydrolipoyllysine-residue succinyltransferase] S-succinyldihydrolipoyllysine => Succinyl-CoA + Enzyme N6-(dihydrolipoyl)lysine. Succinyl-CoA + Enzyme N6-(dihydrolipoyl)lysine <=> CoA + [Dihydrolipoyllysine-residue succinyltransferase] S-succinyldihydrolipoyllysine (R02570, EC 2.3.1.61). Catalysed by 2-oxoglutarate dehydrogenase E2 component (dihydrolipoamide succinyltransferase): Asd1617_00840.
Step 6: Enzyme N6-(dihydrolipoyl)lysine <=> Enzyme N6-(lipoyl)lysine. Enzyme N6-(dihydrolipoyl)lysine + NAD+ <=> Enzyme N6-(lipoyl)lysine + NADH + H+ (R07618, EC 1.8.1.4). Catalysed by dihydrolipoyl dehydrogenase: Asd1617_00170.
Step 7: Succinyl-CoA <=> Succinate. ATP + Succinate + CoA <=> ADP + Orthophosphate + Succinyl-CoA (R00405, EC 6.2.1.5). Catalysed by succinyl-CoA synthetase alpha subunit: Asd1617_00842; succinyl-CoA synthetase beta subunit: Asd1617_00841.
Step 8: Succinate <=> Fumarate. Quinone + Succinate <=> Hydroquinone + Fumarate (R02164, EC 1.3.5.1). Catalysed by succinate dehydrogenase flavoprotein subunit: Asd1617_00836; succinate dehydrogenase iron-sulfur subunit: Asd1617_00837; succinate dehydrogenase cytochrome b subunit: Asd1617_00834; succinate dehydrogenase membrane anchor subunit: Asd1617_00835; succinate dehydrogenase flavoprotein subunit: Asd1617_05771; succinate dehydrogenase iron-sulfur subunit: Asd1617_05770; succinate dehydrogenase subunit C: Asd1617_05769; succinate dehydrogenase subunit D: Asd1617_05768.
Step 9: Fumarate <=> (S)-Malate. (S)-Malate <=> Fumarate + H2O (R01082, EC 4.2.1.2). Catalysed by fumarate hydratase D: Asd1617_02565; fumarate hydratase, class I: Asd1617_02453, Asd1617_05551; fumarate hydratase, class II: Asd1617_02452; fumarate hydratase E: Asd1617_04200.
Step 10: (S)-Malate <=> Oxaloacetate. (S)-Malate + NAD+ <=> Oxaloacetate + NADH + H+ (R00342, EC 1.1.1.37). Catalysed by malate dehydrogenase: Asd1617_04530. Alternatively: (S)-Malate + Quinone <=> Oxaloacetate + Hydroquinone (R00361, EC 1.1.5.4). Catalysed by malate dehydrogenase (quinone): Asd1617_01091.

## De novo purine biosynthesis, PRPP + glutamine => IMP (module M00048, complete in this genome)
Step 1: 5-Phospho-alpha-D-ribose 1-diphosphate + L-Glutamine <=> 5-Phosphoribosylamine. 5-Phosphoribosylamine + Diphosphate + L-Glutamate <=> L-Glutamine + 5-Phospho-alpha-D-ribose 1-diphosphate + H2O (R01072, EC 2.4.2.14). Catalysed by amidophosphoribosyltransferase: Asd1617_03383.
Step 2: 5-Phosphoribosylamine <=> 5'-Phosphoribosylglycinamide. ATP + 5-Phosphoribosylamine + Glycine <=> ADP + Orthophosphate + 5'-Phosphoribosylglycinamide (R04144, EC 6.3.4.13). Catalysed by phosphoribosylamine---glycine ligase: Asd1617_04912.
Step 3: 5'-Phosphoribosylglycinamide <=> 5'-Phosphoribosyl-N-formylglycinamide. 10-Formyltetrahydrofolate + 5'-Phosphoribosylglycinamide <=> Tetrahydrofolate + 5'-Phosphoribosyl-N-formylglycinamide (R04325, EC 2.1.2.2). Catalysed by phosphoribosylglycinamide formyltransferase 1: Asd1617_03617. Alternatively: Formate + ATP + 5'-Phosphoribosylglycinamide <=> ADP + Orthophosphate + 5'-Phosphoribosyl-N-formylglycinamide (R06974, EC 6.3.1.21). Catalysed by phosphoribosylglycinamide formyltransferase 2: Asd1617_01466.
Step 4: 5'-Phosphoribosyl-N-formylglycinamide <=> 2-(Formamido)-N1-(5'-phosphoribosyl)acetamidine. ATP + 5'-Phosphoribosyl-N-formylglycinamide + L-Glutamine + H2O <=> ADP + Orthophosphate + 2-(Formamido)-N1-(5'-phosphoribosyl)acetamidine + L-Glutamate (R04463, EC 6.3.5.3). Catalysed by phosphoribosylformylglycinamidine synthase: Asd1617_03700.
Step 5: 2-(Formamido)-N1-(5'-phosphoribosyl)acetamidine <=> Aminoimidazole ribotide. ATP + 2-(Formamido)-N1-(5'-phosphoribosyl)acetamidine <=> ADP + Orthophosphate + Aminoimidazole ribotide (R04208, EC 6.3.3.1). Catalysed by phosphoribosylformylglycinamidine cyclo-ligase: Asd1617_03616.
Step 6: Aminoimidazole ribotide <=> 5-Carboxyamino-1-(5-phospho-D-ribosyl)imidazole. ATP + Aminoimidazole ribotide + HCO3- <=> ADP + Orthophosphate + 5-Carboxyamino-1-(5-phospho-D-ribosyl)imidazole (R07404, EC 6.3.4.18). Catalysed by 5-(carboxyamino)imidazole ribonucleotide synthase: Asd1617_00335.
Step 7: 5-Carboxyamino-1-(5-phospho-D-ribosyl)imidazole <=> 1-(5-Phospho-D-ribosyl)-5-amino-4-imidazolecarboxylate (R07405, EC 5.4.99.18). Catalysed by 5-(carboxyamino)imidazole ribonucleotide mutase: Asd1617_00336.
Step 8: 1-(5-Phospho-D-ribosyl)-5-amino-4-imidazolecarboxylate <=> 1-(5'-Phosphoribosyl)-5-amino-4-(N-succinocarboxamide)-imidazole. ATP + 1-(5-Phospho-D-ribosyl)-5-amino-4-imidazolecarboxylate + L-Aspartate <=> ADP + Orthophosphate + 1-(5'-Phosphoribosyl)-5-amino-4-(N-succinocarboxamide)-imidazole (R04591, EC 6.3.2.6). Catalysed by phosphoribosylaminoimidazole-succinocarboxamide synthase: Asd1617_03589.
